Path2Models BMID000000140850: Nicotinate and nicotinamide metabolism
Organism: Sulfolobus islandicus (strain L.D.8.5 / Lassen #2)
15 reactions and 21 genes.
The model assigns no subsystems; reactions are grouped by the KEGG pathway of their KEGG reaction, so a group may be only a fragment of its pathway. Arrows are two-way because the pipeline did not curate directions.

1. L-aspartate:oxygen oxidoreductase (MNXR55085_i), EC 1.4.3.16
   H(+) + hydrogen peroxide + Iminoaspartate <-> dioxygen + L-aspartate(1-)  (intracellular)
   Genes: LD85_1337 or MetaCyc_GHS5_1314_MONOMER
   KEGG R00481

2. L-aspartate:NADP+ oxidoreductase (deaminating) (MNXR60407_i), EC 1.4.1.21
   H(+) + H(+) + Iminoaspartate + NADPH <-> L-aspartate(1-) + NADP(+)  (intracellular)
   Genes: LD85_1337
   KEGG R07407

3. L-aspartate:NAD+ oxidoreductase (deaminating) (MNXR55081_i), EC 1.4.1.21
   H(+) + H(+) + NADH(2-) + Iminoaspartate <-> L-aspartate(1-) + NAD(+)  (intracellular)
   Genes: LD85_1337
   KEGG R07410

4. deamido-NAD+:ammonia ligase (AMP-forming) (MNXR3769_i), EC 6.3.1.5, 6.3.5.1
   H(+) + diphosphate(3-) + AMP + NAD(+) <-> NH4(+) + ATP + deamido-NAD(2-)  (intracellular)
   Genes: LD85_3117 or MetaCyc_GHS5_3115_MONOMER
   KEGG R00189

5. ATP:nicotinamide-nucleotide adenylyltransferase (MNXR3836_i), EC 2.7.7.1, 2.7.7.18
   H(+) + nicotinate beta-D-ribonucleotide + ATP <-> diphosphate(3-) + deamido-NAD(2-)  (intracellular)
   Genes: LD85_2106
   KEGG R03005

6. Deamido-NAD+:L-glutamine amido-ligase (AMP-forming) (MNXR33034_i), EC 6.3.1.5, 6.3.5.1
   H2O + ATP + deamido-NAD(2-) + L-glutamine zwitterion <-> H(+) + diphosphate(3-) + AMP + NAD(+) + L-glutamate  (intracellular)
   Genes: LD85_3117
   KEGG R00257

7. ATP:nicotinamide-nucleotide adenylyltransferase (MNXR3827_i), EC 2.7.7.1, 2.7.7.18
   H(+) + ATP + beta-nicotinamide D-ribonucleotide <-> diphosphate(3-) + NAD(+)  (intracellular)
   Genes: LD85_2106 or MetaCyc_GHS5_2108_MONOMER
   KEGG R00137

8. ATP:NAD+ 2'-phosphotransferase (MNXR3759_i), EC 2.7.1.23
   H(+) + NADP(+) + ADP <-> ATP + NAD(+)  (intracellular)
   Genes: LD85_0035 or MetaCyc_GHS5_35_MONOMER or MetaCyc_GHS5_985_MONOMER or MetaCyc_GHS5_1439_MONOMER
   KEGG R00104

9. NADPH:NAD+ oxidoreductase (MNXR3771_i), EC 1.6.1.1, 1.6.1.2
   NADPH + NAD(+) <-> NADH(2-) + NADP(+)  (intracellular)
   Genes: LD85_0035
   KEGG R00112

10. NAD+ phosphohydrolase (MNXR3745_i), EC 3.6.1.22, 3.6.1.9, 6.5.1.2
   H2O + NAD(+) <-> 2 H(+) + AMP + beta-nicotinamide D-ribonucleotide  (intracellular)
   Genes: MetaCyc_GHS5_219_MONOMER or MetaCyc_GHS5_2216_MONOMER
   KEGG R00103

11. Nicotinate-nucleotide:pyrophosphate phosphoribosyltransferase (carboxylating) (MNXR55770_i), EC 2.4.2.19
   2 H(+) + 5-phosphoribosyl diphosphate + quinolinate(2-) <-> diphosphate(3-) + CO(2) + nicotinate beta-D-ribonucleotide  (intracellular)
   Genes: LD85_1338 or MetaCyc_GHS5_1315_MONOMER or MetaCyc_GHS5_2005_MONOMER
   KEGG R03348

12. Nicotinate D-ribonucleotide:diphosphate phosphoribosyltransferase (MNXR55749_i), EC 2.4.2.11
   H(+) + nicotinate + 5-phosphoribosyl diphosphate <-> diphosphate(3-) + nicotinate beta-D-ribonucleotide  (intracellular)
   Genes: LD85_2007
   KEGG R01724

13. Nicotinamide amidohydrolase (MNXR3835_i), EC 3.5.1.19
   H2O + nicotinamide <-> NH4(+) + nicotinate  (intracellular)
   Genes: MetaCyc_GHS5_1482_MONOMER
   KEGG R01268

14. glycerone phosphate:iminosuccinate alkyltransferase (cyclizing) (MNXR55871_i), EC 2.5.1.72
   Iminoaspartate + glycerone phosphate <-> 2 H2O + quinolinate(2-) + phosphate  (intracellular)
   Genes: LD85_1336 or MetaCyc_GHS5_1313_MONOMER
   KEGG R04292

15. N-ribosylnicotinamide ribohydrolase (MNXR56074_i), EC 3.2.2.1, 3.2.2.3
   H(+) + nicotinamide + beta-D-ribose <-> beta-nicotinamide D-riboside + H2O  (intracellular)
   Genes: LD85_0057 or LD85_1857
   KEGG R01273